Metabolic pathways - Mycobacterium tuberculosis variant microti (part 3 of 8)
KEGG pathway mmic01100
Organism: Mycobacterium tuberculosis variant microti (Prokaryotes > Bacteria > Actinomycetota > Mycobacterium)
The steps and any description are KEGG's general ones. This genome's genes are matched to them by orthology.

[Methylcitrate cycle (module M00982, complete in this genome)]
2. 2-Methylcitrate <=> 2-Methyl-trans-aconitate. Reaction R11263. No gene is listed for this step.
3. 2-Methyl-trans-aconitate <=> (Z)-But-2-ene-1,2,3-tricarboxylate. Reaction R11264. No gene is listed for this step.
Alternative to steps 2-3: 2-Methylcitrate <=> (Z)-But-2-ene-1,2,3-tricarboxylate. 2-Methylcitrate <=> (Z)-But-2-ene-1,2,3-tricarboxylate + H2O (R04424, EC 4.2.1.79). Catalysed by 2-methylcitrate dehydratase: RN08_1269.
4. (Z)-But-2-ene-1,2,3-tricarboxylate <=> (2S,3R)-3-Hydroxybutane-1,2,3-tricarboxylate. (2S,3R)-3-Hydroxybutane-1,2,3-tricarboxylate <=> (Z)-But-2-ene-1,2,3-tricarboxylate + H2O (R04425, EC 4.2.1.99). Catalysed by aconitate hydratase A / 2-methylisocitrate dehydratase: RN08_1651, RN08_1652, RN08_1653.
5. (2S,3R)-3-Hydroxybutane-1,2,3-tricarboxylate <=> Succinate. (2S,3R)-3-Hydroxybutane-1,2,3-tricarboxylate <=> Pyruvate + Succinate (R00409, EC 4.1.3.30). Catalysed by isocitrate/methylisocitrate lyase: RN08_0520, RN08_2127.
6. Succinate <=> Fumarate. Reaction R02164 (RN08_0280, RN08_3661, RN08_0279, RN08_3662, RN08_3659, RN08_3660, RN08_1740, RN08_1741, RN08_1742, RN08_1743), as in step 8 of module M00009.
7. Fumarate <=> (S)-Malate. Reaction R01082 (RN08_1233), as in step 9 of module M00009.
8. (S)-Malate <=> Oxaloacetate. Reaction R00342 (RN08_1387), as in step 10 of module M00009. Alternatively: Reaction R00361 (RN08_3144), as in step 10 of module M00009.

[Pyrimidine deoxyribonucleotide biosynthesis, UDP => dTTP (module M00938, complete in this genome)]
1. UDP <=> dUDP. Reaction R02018 (RN08_0636, RN08_3362, RN08_0264, RN08_2188, RN08_3359), as in step 7 of module M00053.
2. dUDP <=> dUTP. Reaction R02331 (RN08_2713), as in step 8 of module M00053.
3. dUTP <=> dUMP. dUTP + H2O <=> dUMP + Diphosphate (R02100, EC 3.6.1.23). Catalysed by dUTP diphosphatase: RN08_2982.
4. dUMP <=> dTMP. dUMP + 5,10-Methylenetetrahydrofolate <=> Dihydrofolate + dTMP (R02101, EC 2.1.1.45). Catalysed by thymidylate synthase: RN08_3049. Alternatively: 5,10-Methylenetetrahydrofolate + dUMP + NADPH + H+ <=> Tetrahydrofolate + dTMP + NADP+ (R06613, EC 2.1.1.148). Catalysed by thymidylate synthase (FAD): RN08_3040.
5. dTMP <=> dTDP. ATP + dTMP <=> ADP + dTDP (R02094, EC 2.7.4.9). Catalysed by dTMP kinase: RN08_3583.
6. dTDP <=> dTTP. ATP + dTDP <=> ADP + dTTP (R02093, EC 2.7.4.6). Catalysed by nucleoside-diphosphate kinase: RN08_2713.

[UDP-MurNAc biosynthesis, Fru-6P => UDP-MurNAc (module M00995, complete in this genome)]
1. D-Fructose 6-phosphate <=> D-Glucosamine 6-phosphate. L-Glutamine + D-Fructose 6-phosphate <=> L-Glutamate + D-Glucosamine 6-phosphate (R00768, EC 2.6.1.16). Catalysed by glutamine---fructose-6-phosphate transaminase (isomerizing): RN08_3798.
2. D-Glucosamine 6-phosphate <=> alpha-D-Glucosamine 1-phosphate. alpha-D-Glucosamine 1-phosphate <=> D-Glucosamine 6-phosphate (R02060, EC 5.4.2.10). Catalysed by phosphoglucosamine mutase: RN08_3803.
3. alpha-D-Glucosamine 1-phosphate <=> N-Acetyl-alpha-D-glucosamine 1-phosphate. Acetyl-CoA + alpha-D-Glucosamine 1-phosphate <=> CoA + N-Acetyl-alpha-D-glucosamine 1-phosphate (R05332, EC 2.3.1.157). Catalysed by bifunctional UDP-N-acetylglucosamine pyrophosphorylase / glucosamine-1-phosphate N-acetyltransferase: RN08_1137.
4. N-Acetyl-alpha-D-glucosamine 1-phosphate <=> UDP-N-acetyl-alpha-D-glucosamine. UTP + N-Acetyl-alpha-D-glucosamine 1-phosphate <=> Diphosphate + UDP-N-acetyl-alpha-D-glucosamine (R00416, EC 2.7.7.23). Catalysed by bifunctional UDP-N-acetylglucosamine pyrophosphorylase / glucosamine-1-phosphate N-acetyltransferase: RN08_1137.
5. UDP-N-acetyl-alpha-D-glucosamine <=> UDP-N-acetyl-3-(1-carboxyvinyl)-D-glucosamine. Phosphoenolpyruvate + UDP-N-acetyl-alpha-D-glucosamine <=> UDP-N-acetyl-3-(1-carboxyvinyl)-D-glucosamine + Orthophosphate (R00660, EC 2.5.1.7). Catalysed by UDP-N-acetylglucosamine 1-carboxyvinyltransferase: RN08_1472.
6. UDP-N-acetyl-3-(1-carboxyvinyl)-D-glucosamine <=> UDP-N-acetylmuramate. UDP-N-acetylmuramate + NAD+ <=> UDP-N-acetyl-3-(1-carboxyvinyl)-D-glucosamine + NADH + H+ (R03191, EC 1.3.1.98). Catalysed by UDP-N-acetylmuramate dehydrogenase: RN08_0536. Alternatively: UDP-N-acetylmuramate + NADP+ <=> UDP-N-acetyl-3-(1-carboxyvinyl)-D-glucosamine + NADPH + H+ (R03192, EC 1.3.1.98). Catalysed by UDP-N-acetylmuramate dehydrogenase: RN08_0536.

[Glyoxylate cycle (module M00012, complete in this genome)]
1. Acetyl-CoA + Oxaloacetate <=> Citrate. Reaction R00351 (RN08_0988, RN08_0998, RN08_1270), as in step 1 of module M00009.
2. Citrate <=> cis-Aconitate. Reaction R01325 (RN08_1651, RN08_1652, RN08_1653), as in step 2 of module M00009.
3. cis-Aconitate <=> Isocitrate. Reaction R01900 (RN08_1651, RN08_1652, RN08_1653), as in step 2 of module M00009.
4. Isocitrate <=> Glyoxylate. Isocitrate <=> Succinate + Glyoxylate (R00479, EC 4.1.3.1). Catalysed by isocitrate/methylisocitrate lyase: RN08_0520, RN08_2127.
5. Acetyl-CoA + Glyoxylate <=> (S)-Malate. (S)-Malate + CoA <=> Acetyl-CoA + H2O + Glyoxylate (R00472, EC 2.3.3.9). Catalysed by malate synthase: RN08_2041.
6. (S)-Malate <=> Oxaloacetate. Reaction R00342 (RN08_1387), as in step 10 of module M00009.

[Ornithine-ammonia cycle (module M00978, complete in this genome)]
1. Ammonia <=> L-Glutamine. ATP + L-Glutamate + Ammonia <=> ADP + Orthophosphate + L-Glutamine (R00253, EC 6.3.1.2). Catalysed by glutamine synthetase: RN08_2084, RN08_2466, RN08_2468, RN08_3155.
2. L-Glutamine <=> Carbamoyl phosphate. 2 ATP + L-Glutamine + HCO3- + H2O <=> 2 ADP + Orthophosphate + L-Glutamate + Carbamoyl phosphate (R00575, EC 6.3.5.5). Catalysed by carbamoyl-phosphate synthase large subunit: RN08_1548; carbamoyl-phosphate synthase small subunit: RN08_1547.
3. Carbamoyl phosphate <=> L-Citrulline. Carbamoyl phosphate + L-Ornithine <=> Orthophosphate + L-Citrulline (R01398, EC 2.1.3.3). Catalysed by ornithine carbamoyltransferase: RN08_1835.
4. L-Citrulline <=> N-(L-Arginino)succinate. ATP + L-Citrulline + L-Aspartate <=> AMP + Diphosphate + N-(L-Arginino)succinate (R01954, EC 6.3.4.5). Catalysed by argininosuccinate synthase: RN08_1837.
5. N-(L-Arginino)succinate <=> L-Arginine. N-(L-Arginino)succinate <=> Fumarate + L-Arginine (R01086, EC 4.3.2.1). Catalysed by argininosuccinate lyase: RN08_1838.
6. L-Arginine <=> CO2 + Ammonia. L-Arginine + 2 H2O <=> L-Ornithine + CO2 + 2 Ammonia (R13308, EC 3.5.3.27). Catalysed by arginine dihydrolase: RN08_2576.

[Mycolic acid biosynthesis, meromycolic acid + alpha-carboxyacyl-CoA + trehalose => TMM => TDM/mAGP/GMM (module M00887, complete in this genome)]
1. Very-long-chain acyl-CoA <=> Very-long-chain alpha-carboxyacyl-CoA. ATP + Very-long-chain acyl-CoA + HCO3- <=> ADP + Orthophosphate + Very-long-chain alpha-carboxyacyl-CoA (R13256, EC 6.4.1.-). Catalysed by acetyl-CoA/propionyl-CoA/long-chain acyl-CoA carboxylase, biotin carboxylase, biotin carboxyl carrier protein: RN08_3624; long-chain acyl-CoA carboxylase carboxyl transferase subunit: RN08_4192; propionyl-CoA/long-chain acyl-CoA carboxylase carboxyl transferase subunit: RN08_3619; acyl-CoA carboxylase epsilon subunit: RN08_3620.
2. New starting compound: Meromycolic acid <=> Meromycoloyl-[acp Pks13]. ATP + Meromycolic acid + Acyl-carrier protein <=> AMP + Diphosphate + Meromycoloyl-[acp Pks13] (R13274, EC 6.2.1.-). Catalysed by fatty acyl-AMP ligase FadD32: RN08_4195.
3. Meromycoloyl-[acp Pks13] + Very-long-chain alpha-carboxyacyl-CoA + alpha,alpha-Trehalose <=> Trehalose mycolic-beta-ketoester. Meromycoloyl-[acp] + Very-long-chain alpha-carboxyacyl-CoA + alpha,alpha-Trehalose <=> Trehalose mycolic-beta-ketoester + CoA + CO2 + Acyl-carrier protein (R13275). Catalysed by polyketide synthase 13: RN08_4194.
4. Trehalose mycolic-beta-ketoester <=> Trehalose monomycolate. Trehalose monomycolate + NADP+ <=> Trehalose mycolic-beta-ketoester + NADPH + H+ (R13276). Catalysed by mycolic acid reductase: RN08_2781.
5. Trehalose monomycolate <=> Trehalose dimycolate. 2 Trehalose monomycolate <=> alpha,alpha-Trehalose + Trehalose dimycolate (R13277, EC 2.3.1.122). Catalysed by diacylglycerol O-acyltransferase / trehalose O-mycolyltransferase / mycolyltransferase Ag85: RN08_0149, RN08_2092, RN08_4198.
6. From the product of step 4: Trehalose monomycolate <=> mAGP. Trehalose monomycolate + AGP <=> alpha,alpha-Trehalose + mAGP (R13278, EC 2.3.1.-). Catalysed by diacylglycerol O-acyltransferase / trehalose O-mycolyltransferase / mycolyltransferase Ag85: RN08_0149, RN08_2092, RN08_4198.
7. From the product of step 4: Trehalose monomycolate + D-Glucose <=> Glucose monomycolate. Trehalose monomycolate + D-Glucose <=> alpha,alpha-Trehalose + Glucose monomycolate (R13280, EC 2.3.1.-). Catalysed by diacylglycerol O-acyltransferase / trehalose O-mycolyltransferase / mycolyltransferase Ag85: RN08_0149, RN08_2092, RN08_4198.

[Ornithine biosynthesis, glutamate => ornithine (module M00028, complete in this genome)]
1. L-Glutamate <=> N-Acetyl-L-glutamate. Acetyl-CoA + L-Glutamate <=> CoA + N-Acetyl-L-glutamate (R00259, EC 2.3.1.1). Catalysed by amino-acid N-acetyltransferase: RN08_3033; glutamate N-acetyltransferase / amino-acid N-acetyltransferase: RN08_1832; N-acetylglutamate synthase: RN08_0479.
2. N-Acetyl-L-glutamate <=> N-Acetyl-L-glutamate 5-phosphate. ATP + N-Acetyl-L-glutamate <=> ADP + N-Acetyl-L-glutamate 5-phosphate (R02649, EC 2.7.2.8). Catalysed by acetylglutamate kinase: RN08_1833.
3. N-Acetyl-L-glutamate 5-phosphate <=> N-Acetyl-L-glutamate 5-semialdehyde. N-Acetyl-L-glutamate 5-semialdehyde + Orthophosphate + NADP+ <=> N-Acetyl-L-glutamate 5-phosphate + NADPH + H+ (R03443, EC 1.2.1.38). Catalysed by N-acetyl-gamma-glutamyl-phosphate reductase: RN08_1831.
4. N-Acetyl-L-glutamate 5-semialdehyde <=> N-Acetylornithine. N-Acetylornithine + 2-Oxoglutarate <=> N-Acetyl-L-glutamate 5-semialdehyde + L-Glutamate (R02283, EC 2.6.1.11). Catalysed by acetylornithine/N-succinyldiaminopimelate aminotransferase: RN08_1834.
5. N-Acetylornithine <=> L-Ornithine. N-Acetylornithine + L-Glutamate <=> L-Ornithine + N-Acetyl-L-glutamate (R02282, EC 2.3.1.35). Catalysed by glutamate N-acetyltransferase / amino-acid N-acetyltransferase: RN08_1832.

[Guanine ribonucleotide biosynthesis, IMP => GDP,GTP (module M00050, complete in this genome)]
1. IMP <=> Xanthosine 5'-phosphate. IMP + NAD+ + H2O <=> Xanthosine 5'-phosphate + NADH + H+ (R01130, EC 1.1.1.205). Catalysed by IMP dehydrogenase: RN08_3763, RN08_3764.
2. Xanthosine 5'-phosphate <=> GMP. ATP + Xanthosine 5'-phosphate + Ammonia <=> AMP + Diphosphate + GMP (R01230, EC 6.3.5.2). Catalysed by GMP synthase (glutamine-hydrolysing): RN08_3747. Alternatively: ATP + Xanthosine 5'-phosphate + L-Glutamine + H2O <=> AMP + Diphosphate + GMP + L-Glutamate (R01231, EC 6.3.5.2). Catalysed by GMP synthase (glutamine-hydrolysing): RN08_3747.
3. GMP <=> GDP. ATP + GMP <=> ADP + GDP (R00332, EC 2.7.4.8). Catalysed by guanylate kinase: RN08_1555.
4. GDP <=> GTP. ATP + GDP <=> ADP + GTP (R00330, EC 2.7.4.6). Catalysed by nucleoside-diphosphate kinase: RN08_2713.

[Pyrimidine ribonucleotide biosynthesis, UMP => UDP/UTP,CDP/CTP (module M00052, complete in this genome)]
1. UMP <=> UDP. ATP + UMP <=> ADP + UDP (R00158, EC 2.7.4.22). Catalysed by uridylate kinase: RN08_3177.
2. UDP <=> UTP. ATP + UDP <=> ADP + UTP (R00156, EC 2.7.4.6). Catalysed by nucleoside-diphosphate kinase: RN08_2713.
3. UTP <=> CTP. ATP + UTP + Ammonia <=> ADP + Orthophosphate + CTP (R00571, EC 6.3.4.2). Catalysed by CTP synthase: RN08_1882. Alternatively: ATP + UTP + L-Glutamine + H2O <=> ADP + Orthophosphate + CTP + L-Glutamate (R00573, EC 6.3.4.2). Catalysed by CTP synthase: RN08_1882.
4. CTP <=> CDP. ATP + CDP <=> ADP + CTP (R00570, EC 2.7.4.6). Catalysed by nucleoside-diphosphate kinase: RN08_2713.

[NAD biosynthesis, aspartate => quinolinate => NAD (module M00115, complete in this genome)]
1. L-Aspartate <=> Iminoaspartate. L-Aspartate + Oxygen <=> Iminoaspartate + Hydrogen peroxide (R00481, EC 1.4.3.16). Catalysed by L-aspartate oxidase: RN08_1768.
2. Iminoaspartate <=> Quinolinate. Quinolinate + 2 H2O + Orthophosphate <=> Iminoaspartate + Glycerone phosphate (R04292, EC 2.5.1.72). Catalysed by quinolinate synthase: RN08_1767.
3. Quinolinate <=> Nicotinate D-ribonucleotide. Nicotinate D-ribonucleotide + Diphosphate + CO2 <=> Quinolinate + 5-Phospho-alpha-D-ribose 1-diphosphate (R03348, EC 2.4.2.19). Catalysed by nicotinate-nucleotide pyrophosphorylase (carboxylating): RN08_1769.
4. Nicotinate D-ribonucleotide <=> Deamino-NAD+. ATP + Nicotinate D-ribonucleotide <=> Diphosphate + Deamino-NAD+ (R03005, EC 2.7.7.1, 2.7.7.18). Catalysed by nicotinate-nucleotide adenylyltransferase: RN08_2684; HTH-type transcriptional regulator, transcriptional repressor of NAD biosynthesis genes: RN08_0242.
5. Deamino-NAD+ <=> NAD+. ATP + Deamino-NAD+ + L-Glutamine + H2O <=> AMP + Diphosphate + NAD+ + L-Glutamate (R00257, EC 6.3.5.1). Catalysed by NAD+ synthase (glutamine-hydrolysing): RN08_2704.

[Pantothenate biosynthesis, valine/L-aspartate => pantothenate (module M00119, complete in this genome)]
1. L-Valine <=> 3-Methyl-2-oxobutanoic acid. Reaction R01214 (RN08_2453), as in step 5 of module M00019.
2. 3-Methyl-2-oxobutanoic acid <=> 2-Dehydropantoate. 5,10-Methylenetetrahydrofolate + 3-Methyl-2-oxobutanoic acid + H2O <=> Tetrahydrofolate + 2-Dehydropantoate (R01226, EC 2.1.2.11). Catalysed by 3-methyl-2-oxobutanoate hydroxymethyltransferase: RN08_2471.
3. 2-Dehydropantoate <=> (R)-Pantoate. (R)-Pantoate + NADP+ <=> 2-Dehydropantoate + NADPH + H+ (R02472, EC 1.1.1.169). Catalysed by 2-dehydropantoate 2-reductase: RN08_2852.
4. New starting compound: L-Aspartate <=> beta-Alanine. L-Aspartate <=> beta-Alanine + CO2 (R00489, EC 4.1.1.11, 4.1.1.15). Catalysed by aspartate 1-decarboxylase: RN08_3980; glutamate decarboxylase: RN08_3793.
5. (R)-Pantoate + beta-Alanine <=> Pantothenate. ATP + (R)-Pantoate + beta-Alanine <=> AMP + Diphosphate + Pantothenate (R02473, EC 6.3.2.1). Catalysed by pantoate--beta-alanine ligase: RN08_3981.

[Coenzyme A biosynthesis, pantothenate => CoA (module M00120, complete in this genome)]
1. Pantothenate <=> D-4'-Phosphopantothenate. ATP + Pantothenate <=> ADP + D-4'-Phosphopantothenate (R03018, EC 2.7.1.33). Catalysed by type I pantothenate kinase: RN08_1227; type III pantothenate kinase: RN08_3979.
2. D-4'-Phosphopantothenate <=> (R)-4'-Phosphopantothenoyl-L-cysteine. CTP + D-4'-Phosphopantothenate + L-Cysteine <=> CMP + Diphosphate + (R)-4'-Phosphopantothenoyl-L-cysteine (R04231, EC 6.3.2.5). Catalysed by phosphopantothenoylcysteine decarboxylase / phosphopantothenate---cysteine ligase: RN08_1557.
3. (R)-4'-Phosphopantothenoyl-L-cysteine <=> Pantetheine 4'-phosphate. (R)-4'-Phosphopantothenoyl-L-cysteine <=> Pantetheine 4'-phosphate + CO2 (R03269, EC 4.1.1.36). Catalysed by phosphopantothenoylcysteine decarboxylase / phosphopantothenate---cysteine ligase: RN08_1557.
4. Pantetheine 4'-phosphate <=> Dephospho-CoA. ATP + Pantetheine 4'-phosphate <=> Diphosphate + Dephospho-CoA (R03035, EC 2.7.7.3). Catalysed by pantetheine-phosphate adenylyltransferase: RN08_3272.
5. Dephospho-CoA <=> CoA. ATP + Dephospho-CoA <=> ADP + CoA (R00130, EC 2.7.1.24). Catalysed by dephospho-CoA kinase: RN08_1804.

[Biotin biosynthesis, pimeloyl-ACP/CoA => biotin (module M00123, complete in this genome)]
1. Pimeloyl-[acyl-carrier protein] <=> 8-Amino-7-oxononanoate. Pimeloyl-[acyl-carrier protein] + L-Alanine <=> 8-Amino-7-oxononanoate + Acyl-carrier protein + CO2 (R10124, EC 2.3.1.47). Catalysed by 8-amino-7-oxononanoate synthase: RN08_0040, RN08_1758.
2. New starting compound: Pimeloyl-CoA <=> 8-Amino-7-oxononanoate. Pimeloyl-CoA + L-Alanine <=> 8-Amino-7-oxononanoate + CoA + CO2 (R03210, EC 2.3.1.47). Catalysed by 8-amino-7-oxononanoate synthase: RN08_0040, RN08_1758.
3. 8-Amino-7-oxononanoate <=> 7,8-Diaminononanoate. S-Adenosyl-L-methionine + 8-Amino-7-oxononanoate <=> S-Adenosyl-4-methylthio-2-oxobutanoate + 7,8-Diaminononanoate (R03231, EC 2.6.1.62). Catalysed by adenosylmethionine---8-amino-7-oxononanoate aminotransferase: RN08_1757.
4. 7,8-Diaminononanoate <=> Dethiobiotin. ATP + 7,8-Diaminononanoate + CO2 <=> ADP + Orthophosphate + Dethiobiotin (R03182, EC 6.3.3.3). Catalysed by dethiobiotin synthetase: RN08_1759.
5. Dethiobiotin <=> Biotin. Dethiobiotin + Sulfur donor + 2 S-Adenosyl-L-methionine + 2 e- + 2 H+ <=> Biotin + 2 L-Methionine + 2 5'-Deoxyadenosine (R01078, EC 2.8.1.6). Catalysed by biotin synthase: RN08_1762.

[Ergothioneine biosynthesis, bacteria, histidine => ergothioneine (module M01062, complete in this genome)]
1. L-Glutamate + L-Cysteine <=> gamma-L-Glutamyl-L-cysteine. ATP + L-Glutamate + L-Cysteine <=> ADP + Orthophosphate + gamma-L-Glutamyl-L-cysteine (R00894, EC 6.3.2.2). Catalysed by glutamate---cysteine ligase: RN08_4084; glutamate---cysteine ligase / carboxylate-amine ligase: RN08_0484.
2. New starting compound: L-Histidine <=> Hercynine. L-Histidine + 3 S-Adenosyl-L-methionine + H+ <=> Hercynine + 3 S-Adenosyl-L-homocysteine (R01169, EC 2.1.1.44). Catalysed by L-histidine Nalpha-methyltransferase: RN08_4081.
3. gamma-L-Glutamyl-L-cysteine + Hercynine <=> gamma-L-Glutamyl-S-(hercyn-2-yl)-L-cysteine S-oxide. Hercynine + gamma-L-Glutamyl-L-cysteine + Oxygen <=> gamma-L-Glutamyl-S-(hercyn-2-yl)-L-cysteine S-oxide + H2O (R11013, EC 1.14.99.50). Catalysed by gamma-glutamyl hercynylcysteine S-oxide synthase: RN08_4083.
4. gamma-L-Glutamyl-S-(hercyn-2-yl)-L-cysteine S-oxide <=> S-(Hercyn-2-yl)-L-cysteine S-oxide. gamma-L-Glutamyl-S-(hercyn-2-yl)-L-cysteine S-oxide + H2O <=> S-(Hercyn-2-yl)-L-cysteine S-oxide + L-Glutamate (R11021, EC 3.5.1.118). Catalysed by gamma-glutamyl hercynylcysteine S-oxide hydrolase: RN08_4082.
5. S-(Hercyn-2-yl)-L-cysteine S-oxide <=> Ergothioneine. S-(Hercyn-2-yl)-L-cysteine S-oxide + Reduced acceptor <=> Ergothioneine + Pyruvate + Ammonia + Acceptor (R11023, EC 4.4.1.36). Catalysed by hercynylcysteine S-oxide lyase: RN08_4079.

[Galactofuranan biosynthesis, decaprenyl phosphate + UDP-GlcNAc (+ dTDP-Rha/UDP-Galf) => GL-5 (module M00888, complete in this genome)]
1. Decaprenol phosphate + UDP-N-acetyl-D-glucosamine <=> GlcNAc-pyrophosphoryldecaprenol. UDP-N-acetyl-D-glucosamine + Decaprenol phosphate <=> UMP + GlcNAc-pyrophosphoryldecaprenol (R12075, EC 2.7.8.35). Catalysed by UDP-GlcNAc:undecaprenyl-phosphate/decaprenyl-phosphate GlcNAc-1-phosphate transferase: RN08_1458.
2. GlcNAc-pyrophosphoryldecaprenol + dTDP-L-rhamnose <=> Rhamnosyl-N-acetyl-glucosaminyl-decaprenyl diphosphate. dTDP-L-rhamnose + GlcNAc-pyrophosphoryldecaprenol <=> dTDP + Rhamnosyl-N-acetyl-glucosaminyl-decaprenyl diphosphate (R12077, EC 2.4.1.289). Catalysed by N-acetylglucosaminyl-diphospho-decaprenol L-rhamnosyltransferase: RN08_3601.
3. Rhamnosyl-N-acetyl-glucosaminyl-decaprenyl diphosphate + UDP-alpha-D-galactofuranose <=> Glycolipid 3. UDP-alpha-D-galactofuranose + Rhamnosyl-N-acetyl-glucosaminyl-decaprenyl diphosphate <=> UDP + Glycolipid 3 (R12078, EC 2.4.1.287). Catalysed by rhamnopyranosyl-N-acetylglucosaminyl-diphospho-decaprenol beta-1,3/1,4-galactofuranosyltransferase: RN08_4171.
4. Glycolipid 3 <=> Glycolipid 4. UDP-alpha-D-galactofuranose + Glycolipid 3 <=> UDP + Glycolipid 4 (R12079, EC 2.4.1.287). Catalysed by rhamnopyranosyl-N-acetylglucosaminyl-diphospho-decaprenol beta-1,3/1,4-galactofuranosyltransferase: RN08_4171.
5. Glycolipid 4 <=> Glycolipid 5. UDP-alpha-D-galactofuranose + Glycolipid 4 <=> UDP + Glycolipid 5 (R12080, EC 2.4.1.288). Catalysed by galactofuranosylgalactofuranosylrhamnosyl-N-acetylglucosaminyl-diphospho-decaprenol beta-1,5/1,6-galactofuranosyltransferase: RN08_4202.

[GABA (gamma-Aminobutyrate) shunt (module M00027, complete in this genome)]
1. L-Glutamate <=> 4-Aminobutanoate. L-Glutamate <=> 4-Aminobutanoate + CO2 (R00261, EC 4.1.1.15). Catalysed by glutamate decarboxylase: RN08_3793.
2. 4-Aminobutanoate <=> Succinate semialdehyde. 4-Aminobutanoate + 2-Oxoglutarate <=> Succinate semialdehyde + L-Glutamate (R01648, EC 2.6.1.19). Catalysed by 4-aminobutyrate aminotransferase / (S)-3-amino-2-methylpropionate transaminase / 5-aminovalerate transaminase: RN08_2870.
3. Succinate semialdehyde <=> Succinate. Succinate semialdehyde + NAD+ + H2O <=> Succinate + NADH + H+ (R00713, EC 1.2.1.16). Catalysed by succinate-semialdehyde dehydrogenase / glutarate-semialdehyde dehydrogenase: RN08_0265, RN08_1922. Alternatively: Succinate semialdehyde + NADP+ + H2O <=> Succinate + NADPH + H+ (R00714, EC 1.2.1.16, 1.2.1.79). Catalysed by succinate-semialdehyde dehydrogenase / glutarate-semialdehyde dehydrogenase: RN08_0265, RN08_1922.

[Adenine ribonucleotide biosynthesis, IMP => ADP,ATP (module M00049, complete in this genome)]
1. IMP <=> N6-(1,2-Dicarboxyethyl)-AMP. GTP + IMP + L-Aspartate <=> GDP + Orthophosphate + N6-(1,2-Dicarboxyethyl)-AMP (R01135, EC 6.3.4.4). Catalysed by adenylosuccinate synthase: RN08_0402.
2. N6-(1,2-Dicarboxyethyl)-AMP <=> AMP. N6-(1,2-Dicarboxyethyl)-AMP <=> Fumarate + AMP (R01083, EC 4.3.2.2). Catalysed by adenylosuccinate lyase: RN08_0867.
3. AMP <=> ADP. ATP + AMP <=> 2 ADP (R00127, EC 2.7.4.3). Catalysed by adenylate kinase: RN08_0814.
4. ADP <=> ATP. ATP + NDP <=> ADP + Nucleoside triphosphate (R00331, EC 2.7.4.6). Catalysed by nucleoside-diphosphate kinase: RN08_2713.

[Assimilatory sulfate reduction, sulfate => H2S (module M00176, complete in this genome)]
1. Sulfate <=> Adenylyl sulfate. ATP + Sulfate <=> Diphosphate + Adenylyl sulfate (R00529, EC 2.7.7.4). Catalysed by bifunctional enzyme CysN/CysC: RN08_1439; sulfate adenylyltransferase subunit 2: RN08_1438.
2. Adenylyl sulfate <=> 3'-Phosphoadenylyl sulfate. ATP + Adenylyl sulfate <=> ADP + 3'-Phosphoadenylyl sulfate (R00509, EC 2.7.1.25). Catalysed by bifunctional enzyme CysN/CysC: RN08_1439.
3. 3'-Phosphoadenylyl sulfate <=> Sulfite. Thioredoxin + 3'-Phosphoadenylyl sulfate <=> Thioredoxin disulfide + Sulfite + Adenosine 3',5'-bisphosphate (R02021, EC 1.8.4.8). Catalysed by phosphoadenosine phosphosulfate reductase: RN08_2654.
4. Sulfite <=> Hydrogen sulfide. Hydrogen sulfide + 6 Oxidized ferredoxin + 3 H2O <=> Sulfite + 6 Reduced ferredoxin + 6 H+ (R00859, EC 1.8.7.1). Catalysed by sulfite reductase (ferredoxin): RN08_2652.

[UDP-Glc biosynthesis, Glc => UDP-Glc (module M00549, complete in this genome)]
1. alpha-D-Glucose <=> alpha-D-Glucose 6-phosphate. Reaction R01786 (RN08_0725), as in step 1 of module M00001. Alternatively: Reaction R02189 (RN08_2987), as in step 1 of module M00001.
2. alpha-D-Glucose 6-phosphate <=> D-Glucose 1-phosphate. D-Glucose 1-phosphate <=> alpha-D-Glucose 6-phosphate (R00959, EC 5.4.2.2). Catalysed by phosphoglucomutase: RN08_3379.
3. D-Glucose 1-phosphate <=> UDP-glucose. UTP + D-Glucose 1-phosphate <=> Diphosphate + UDP-glucose (R00289, EC 2.7.7.9). Catalysed by UTP--glucose-1-phosphate uridylyltransferase: RN08_1109.

[Glycine cleavage system (module M00621, complete in this genome)]
1. Glycine + Lipoylprotein <=> [Protein]-S8-aminomethyldihydrolipoyllysine + CO2 (R03425, EC 1.4.4.2). Catalysed by glycine cleavage system P protein (glycine dehydrogenase): RN08_2036.
2. [Protein]-S8-aminomethyldihydrolipoyllysine + Tetrahydrofolate <=> Dihydrolipoylprotein + 5,10-Methylenetetrahydrofolate + Ammonia (R04125, EC 2.1.2.10). Catalysed by glycine cleavage system T protein (aminomethyltransferase): RN08_2454.
3. Dihydrolipoylprotein <=> Lipoylprotein. Dihydrolipoylprotein + NAD+ <=> Lipoylprotein + NADH + H+ (R03815, EC 1.8.1.4). Catalysed by dihydrolipoyl dehydrogenase: RN08_0515.
4. From the substrate of step 2: Glycine + Tetrahydrofolate <=> Ammonia + 5,10-Methylenetetrahydrofolate. Glycine + Tetrahydrofolate + NAD+ <=> 5,10-Methylenetetrahydrofolate + Ammonia + CO2 + NADH + H+ (R01221, EC 1.4.1.27). Catalysed by glycine cleavage system P protein (glycine dehydrogenase): RN08_2036; dihydrolipoyl dehydrogenase: RN08_0515; glycine cleavage system T protein (aminomethyltransferase): RN08_2454; glycine cleavage system H protein: RN08_2031.

[Leucine biosynthesis, 2-oxoisovalerate => 2-oxoisocaproate (module M00432, complete in this genome)]
1. 3-Methyl-2-oxobutanoic acid + Acetyl-CoA <=> alpha-Isopropylmalate. alpha-Isopropylmalate + CoA <=> Acetyl-CoA + 3-Methyl-2-oxobutanoic acid + H2O (R01213, EC 2.3.3.13). Catalysed by 2-isopropylmalate synthase: RN08_4092.
2. alpha-Isopropylmalate => (2R,3S)-3-Isopropylmalate. alpha-Isopropylmalate <=> 2-Isopropylmaleate + H2O (R03968, EC 4.2.1.33). Catalysed by 3-isopropylmalate/(R)-2-methylmalate dehydratase large subunit: RN08_3297; 3-isopropylmalate/(R)-2-methylmalate dehydratase small subunit: RN08_3296. Then: (2R,3S)-3-Isopropylmalate <=> 2-Isopropylmaleate + H2O (R04001, EC 4.2.1.33). Catalysed by 3-isopropylmalate/(R)-2-methylmalate dehydratase large subunit: RN08_3297; 3-isopropylmalate/(R)-2-methylmalate dehydratase small subunit: RN08_3296.
3. (2R,3S)-3-Isopropylmalate <=> 4-Methyl-2-oxopentanoate. (2R,3S)-3-Isopropylmalate + NAD+ <=> (2S)-2-Isopropyl-3-oxosuccinate + NADH + H+ (R04426, EC 1.1.1.85). Catalysed by 3-isopropylmalate dehydrogenase: RN08_3305. Then: 4-Methyl-2-oxopentanoate + CO2 <=> (2S)-2-Isopropyl-3-oxosuccinate (R01652). Non-enzymatic.

[dTDP-L-Rha biosynthesis, Glc-1P => dTDP-L-Rha (module M00793, complete in this genome)]
1. D-Glucose 1-phosphate <=> dTDP-glucose. dTTP + D-Glucose 1-phosphate <=> Diphosphate + dTDP-glucose (R02328, EC 2.7.7.24). Catalysed by glucose-1-phosphate thymidylyltransferase: RN08_0376.
2. dTDP-glucose <=> dTDP-4-oxo-6-deoxy-D-glucose. dTDP-glucose <=> dTDP-4-oxo-6-deoxy-D-glucose + H2O (R06513, EC 4.2.1.46). Catalysed by dTDP-glucose 4,6-dehydratase: RN08_3824, RN08_4173.
3. dTDP-4-oxo-6-deoxy-D-glucose <=> dTDP-4-dehydro-beta-L-rhamnose (R06514, EC 5.1.3.13). Catalysed by dTDP-4-dehydrorhamnose 3,5-epimerase: RN08_3825.
4. dTDP-4-dehydro-beta-L-rhamnose <=> dTDP-L-rhamnose. dTDP-L-rhamnose + NADP+ <=> dTDP-4-dehydro-beta-L-rhamnose + NADPH + H+ (R02777, EC 1.1.1.133). Catalysed by dTDP-4-dehydrorhamnose reductase: RN08_3602.

[Glycogen biosynthesis, glucose-1P => glycogen/starch (module M00854, complete in this genome)]
1. D-Glucose 1-phosphate <=> UDP-glucose. Reaction R00289 (RN08_1109), as in step 3 of module M00549.
2. UDP-glucose <=> Amylose. UDP-glucose + Amylose <=> UDP + Amylose (R00292, EC 2.4.1.11). Catalysed by glycogen synthase: RN08_3342.
3. From the substrate of step 1: D-Glucose 1-phosphate <=> ADP-glucose. ATP + D-Glucose 1-phosphate <=> Diphosphate + ADP-glucose (R00948, EC 2.7.7.27). Catalysed by glucose-1-phosphate adenylyltransferase: RN08_1356.
4. ADP-glucose <=> Amylose. Reaction R02421. No gene is listed for this step.
5. Amylose <=> Starch (R02110, EC 2.4.1.18). Catalysed by 1,4-alpha-glucan branching enzyme: RN08_1485; 1,4-alpha-glucan branching enzyme: RN08_3341.

[Lipoic acid biosynthesis, plants and bacteria, octanoyl-ACP => dihydrolipoyl-E2/H (module M00881, complete in this genome)]
1. Octanoyl-[acp] <=> [Lipoyl-carrier protein E2]-N6-octanoyl-L-lysine. Octanoyl-[acp] + Lipoyl-carrier protein E2 <=> [Lipoyl-carrier protein E2]-N6-octanoyl-L-lysine + Acyl-carrier protein (R12427, EC 2.3.1.181). Catalysed by lipoyl(octanoyl) transferase: RN08_2462.
2. [Lipoyl-carrier protein E2]-N6-octanoyl-L-lysine <=> Enzyme N6-(dihydrolipoyl)lysine. [Lipoyl-carrier protein E2]-N6-octanoyl-L-lysine + [Fe-S] cluster scaffold protein carrying a [4Fe-4S]2+ cluster + 2 S-Adenosyl-L-methionine + 2 Reduced [2Fe-2S] ferredoxin + 8 H+ <=> Enzyme N6-(dihydrolipoyl)lysine + [Fe-S] cluster scaffold protein + 2 Hydrogen sulfide + 4 Fe2+ + 2 L-Methionine + 2 5'-Deoxyadenosine + 2 Oxidized [2Fe-2S] ferredoxin (R12423, EC 2.8.1.8). Catalysed by lipoyl synthase: RN08_2463.
3. From the substrate of step 1: Octanoyl-[acp] <=> [Glycine cleavage system H]-N6-octanoyl-L-lysine. Octanoyl-[acp] + Glycine cleavage system H <=> [Glycine cleavage system H]-N6-octanoyl-L-lysine + Acyl-carrier protein (R12428, EC 2.3.1.181). Catalysed by lipoyl(octanoyl) transferase: RN08_2462.
4. [Glycine cleavage system H]-N6-octanoyl-L-lysine <=> Dihydrolipoylprotein. [Glycine cleavage system H]-N6-octanoyl-L-lysine + [Fe-S] cluster scaffold protein carrying a [4Fe-4S]2+ cluster + 2 S-Adenosyl-L-methionine + 2 Reduced [2Fe-2S] ferredoxin + 8 H+ <=> Dihydrolipoylprotein + [Fe-S] cluster scaffold protein + 2 Hydrogen sulfide + 4 Fe2+ + 2 L-Methionine + 2 5'-Deoxyadenosine + 2 Oxidized [2Fe-2S] ferredoxin (R12424, EC 2.8.1.8). Catalysed by lipoyl synthase: RN08_2463.

[Proline metabolism (module M00972, complete in this genome)]
1. L-Ornithine <=> L-Glutamate 5-semialdehyde. L-Ornithine + 2-Oxoglutarate <=> L-Glutamate 5-semialdehyde + L-Glutamate (R00667, EC 2.6.1.13). Catalysed by ornithine--oxo-acid transaminase: RN08_2575.
2. L-Glutamate 5-semialdehyde <=> (S)-1-Pyrroline-5-carboxylate. L-Glutamate 5-semialdehyde <=> (S)-1-Pyrroline-5-carboxylate + H2O (R03314). Non-enzymatic.
3. (S)-1-Pyrroline-5-carboxylate <=> L-Proline. L-Proline + NAD+ <=> (S)-1-Pyrroline-5-carboxylate + NADH + H+ (R01248, EC 1.5.1.2). Catalysed by pyrroline-5-carboxylate reductase: RN08_0557. Alternatively: L-Proline + NADP+ <=> (S)-1-Pyrroline-5-carboxylate + NADPH + H+ (R01251, EC 1.5.1.2). Catalysed by pyrroline-5-carboxylate reductase: RN08_0557.
4. L-Proline <=> (S)-1-Pyrroline-5-carboxylate. L-Proline + Quinone <=> (S)-1-Pyrroline-5-carboxylate + Hydroquinone (R01253, EC 1.5.5.2). Catalysed by proline dehydrogenase: RN08_1332.

[Serine biosynthesis, glycerate-3P => serine (module M00020, complete in this genome)]
1. 3-Phospho-D-glycerate <=> 3-Phosphonooxypyruvate. 3-Phospho-D-glycerate + NAD+ <=> 3-Phosphonooxypyruvate + NADH + H+ (R01513, EC 1.1.1.95). Catalysed by D-3-phosphoglycerate dehydrogenase / 2-oxoglutarate reductase: RN08_0809, RN08_3306.
2. 3-Phosphonooxypyruvate <=> O-Phospho-L-serine. O-Phospho-L-serine + 2-Oxoglutarate <=> 3-Phosphonooxypyruvate + L-Glutamate (R04173, EC 2.6.1.52). Catalysed by phosphoserine aminotransferase: RN08_0982.
3. O-Phospho-L-serine <=> L-Serine. O-Phospho-L-serine + H2O <=> L-Serine + Orthophosphate (R00582, EC 3.1.3.3). Catalysed by phosphoserine phosphatase: RN08_3353.

[C10-C20 isoprenoid biosynthesis, bacteria (module M00364, complete in this genome)]
1. Dimethylallyl diphosphate + Isopentenyl diphosphate <=> Geranyl diphosphate. Dimethylallyl diphosphate + Isopentenyl diphosphate <=> Diphosphate + Geranyl diphosphate (R01658, EC 2.5.1.1). Catalysed by geranylgeranyl diphosphate synthase, type I: RN08_2410, RN08_3730, RN08_3749.
2. Geranyl diphosphate + Isopentenyl diphosphate <=> trans,trans-Farnesyl diphosphate. Geranyl diphosphate + Isopentenyl diphosphate <=> Diphosphate + trans,trans-Farnesyl diphosphate (R02003, EC 2.5.1.10). Catalysed by geranylgeranyl diphosphate synthase, type I: RN08_2410, RN08_3730, RN08_3749.
